One subsystem of 2702.331 (emmamglass/bacterialvaginosis_interactions), a genome-scale metabolic model of Gardnerella vaginalis: 9 reactions and 7 genes.
The model file names no subsystems; reactions are grouped by the subsystem or pathway that their identifiers have in BiGG, VMH, KEGG or MetaCyc, so a group may be only a fragment of its pathway.
Gene identifiers with a prefix, such as gvg:HMPREF0421_21108, appear to be sequence matches in KEGG and can belong to other species.

reaction | equation | compartment | EC | gene rule | PMID
Hydroxymethylglutaryl-Coa Reductase | Mevalonic acid + 2 NAD + CoA <-> 2 NADH + 2 H+ + HMG-CoA | cytosol | 1.1.1.88 | gvg:HMPREF0421_21108 | -
Atp:(R)-5-Diphosphomevalonate Carboxy-Lyase (Adding Atp; Isopentenyl-Diphosphate-Forming) | 5-diphosphomevalonate + ATP -> Isopentenyldiphosphate + ADP + Phosphate + CO2 | cytosol | 4.1.1.33 | gvh:HMPREF9231_0384 | -
Di-Trans,Poly-Cis-Decaprenyl-Diphosphate:Isopentenyl-Diphosphate | 7 Isopentenyldiphosphate + trans,trans,cis-Geranylgeranyl diphosphate -> 7 PPi + 7 H+ + Bactoprenyl diphosphate | cytosol | 2.5.1.31 | gvg:HMPREF0421_20508 | -
Isopentenylpyrophosphate Isomerase | Isopentenyldiphosphate <-> DMAPP | cytosol | 5.3.3.2 | piv:NCTC13079_01562 or gvg:HMPREF0421_21151 | -
(2E,6E)-farnesyl diphosphate synthetase | Isopentenyldiphosphate + DMAPP -> PPi + H+ + Geranyldiphosphate | cytosol | 2.5.1.1 | gvg:HMPREF0421_20604 | -
(2E,6E)-farnesyl diphosphate synthase | Geranyldiphosphate + Isopentenyldiphosphate -> Farnesyldiphosphate + PPi + H+ | cytosol | 2.5.1.10 | gvg:HMPREF0421_20604 | -
Trans,Trans-Farnesyl-Diphosphate:Isopentenyl-Diphosphate Farnesyltranstransferase | Isopentenyldiphosphate + Farnesyldiphosphate -> Geranylgeranyl diphosphate + PPi + H+ | cytosol | 2.5.1.29 | gvg:HMPREF0421_20604 | -
(E)-4-hydroxy-3-methylbut-2-en-1-yl diphosphate reductase | 1-Hydroxy-2-methyl-2-butenyl 4-diphosphate + NADH + H+ -> H2O + NAD + DMAPP | cytosol | 1.17.1.2 | tfr:BR63_04245 | -
(E)-4-hydroxy-3-methylbut-2-en-1-yl diphosphate reductase | NADPH + H+ + 1-Hydroxy-2-methyl-2-butenyl 4-diphosphate -> H2O + NADP + Isopentenyldiphosphate | cytosol | 1.17.1.2 | tfr:BR63_04245 | -

Genes: gvg:HMPREF0421_20508, piv:NCTC13079_01562, gvg:HMPREF0421_21151, gvg:HMPREF0421_21108, gvg:HMPREF0421_20604, gvh:HMPREF9231_0384, tfr:BR63_04245

Subsystem: Terpenoid backbone biosynthesis